One subsystem of AGORA2 Clostridium jeddahense JCD, a genome-scale metabolic model of Clostridium jeddahense JCD, version 2.01: 8 reactions and 10 genes.

reaction | equation | compartment | EC | gene rule | PMID
4-amino-5-hydroxymethyl-2-methylpyrimidine synthetase | 5-amino-1-(5-phospho-D-ribosyl)imidazole + Water => 4-Amino-5-hydroxymethyl-2-methylpyrimidine + glycolaldehyde + 0.5 O2 + hydrogenphosphate | cytosol | - | TY09_RS10855 | -
hydroxymethylpyrimidine kinase (ATP) | 4-Amino-5-hydroxymethyl-2-methylpyrimidine + ATP => 4-Amino-2-methyl-5-phosphomethylpyrimidine + ADP + proton | cytosol | 2.7.1.49 | TY09_RS10860 | -
phosphomethylpyrimidine kinase | 4-Amino-2-methyl-5-phosphomethylpyrimidine + ATP => 2-Methyl-4-amino-5-hydroxymethylpyrimidine diphosphate + ADP | cytosol | 2.7.4.7 | TY09_RS10860 | -
thiamine-phosphate diphosphorylase | 2-Methyl-4-amino-5-hydroxymethylpyrimidine diphosphate + 4-Methyl-5-(2-phosphoethyl)-thiazole + proton => Diphosphate + Thiamin monophosphate | cytosol | 2.5.1.3 | TY09_RS08635 or TY09_RS10845 | -
4-amino-2-methyl-5-phosphomethylpyrimidine synthetase | 5-amino-1-(5-phospho-D-ribosyl)imidazole + Water + Nicotinamide adenine dinucleotide => 4-Amino-2-methyl-5-phosphomethylpyrimidine + 2 Formate + 3 proton + Nicotinamide adenine dinucleotide - reduced | cytosol | - | - | -
hydroxyethylthiazole kinase | 4-Methyl-5-(2-hydroxyethyl)-thiazole + ATP => 4-Methyl-5-(2-phosphoethyl)-thiazole + ADP + proton | cytosol | 2.7.1.50 | TY09_RS08630 or TY09_RS10850 | -
thiazole phosphate synthesis | ATP + L-cysteine + 1-deoxy-D-xylulose 5-phosphate + L-tyrosine => 4-Hydroxy-benzyl alcohol + 4-Methyl-5-(2-phosphoethyl)-thiazole + L-alanine + AMP + Carbon dioxide + Water + proton + Diphosphate | cytosol | - | unknown gene and (TY09_RS04755 or TY09_RS14910 or TY09_RS14245) and unknown genes | -
Thiamin Pyrophosphokinase (Ec 2.7.6.2) | ATP + Thiamin => AMP + proton + Thiamine diphosphate | cytosol | 2.7.6.2 | TY09_RS02530 | -

Genes: TY09_RS10855, TY09_RS08630, TY09_RS10850, TY09_RS10860, TY09_RS04755, TY09_RS14910, TY09_RS14245, TY09_RS02530, TY09_RS08635, TY09_RS10845

Subsystem: Thiamine metabolism